Arginine and proline metabolism in Bacteroides nov ERR2221375
Subsystem of AGORA2 Bacteroides nov ERR2221375, a genome-scale metabolic model of Bacteroides nov ERR2221375, version 2.01. It holds 19 reactions and 16 genes.

- 5-Deoxyadenosine + H2O → 5-deoxyribose + Adenine in the cytosol. 5-deoxyadenosine nuclosidase, no gene assigned.
- N-acetyl-L-glutamate(2-) + ATP → N-acetyl-L-gamma-glutamyl phosphate(3-) + ADP in the cytosol. acetylglutamate kinase (EC 2.7.2.8), encoded by ERR2221375.contigs.RAST.CDS.1547.
- N(2)-acetyl-L-ornithine + Carbamoyl phosphate → N-Acetyl-L-citrulline + phosphate in the cytosol. N-acetylornithine carbamoyltransferase (EC 2.1.3.9), encoded by ERR2221375.contigs.RAST.CDS.309.
- N(2)-acetyl-L-ornithine + 2-Oxoglutarate ⇌ 2-acetamido-5-oxopentanoate + L-glutamate in the cytosol. acetylornithine transaminase (EC 2.6.1.11), encoded by ERR2221375.contigs.RAST.CDS.345.
- ATP + L-glutamate → ADP + L-Glutamate 5-phosphate in the cytosol. glutamate 5-kinase (EC 2.7.2.11), encoded by ERR2221375.contigs.RAST.CDS.311.
- L-Glutamate 5-phosphate + H+ + NADPH ⇌ L-Glutamate 5-semialdehyde + NADP+ + phosphate in the cytosol. Glutamate-5-semialdehyde dehydrogenase, reversible (EC 1.2.1.41), encoded by ERR2221375.contigs.RAST.CDS.310.
- 4-Guanidinobutanamide + H2O → 4-Guanidinobutanoate + Ammonium in the cytosol. amidase (EC 3.5.1.4), encoded by ERR2221375.contigs.RAST.CDS.5072.
- H2O + 2-Phenylacetamide → Ammonium + phenylacetate in the cytosol. amidase (EC 3.5.1.4), encoded by ERR2221375.contigs.RAST.CDS.5072.
- Acetamide + H2O → Acetate + Ammonium in the cytosol. amidase (EC 3.5.1.4), encoded by ERR2221375.contigs.RAST.CDS.5072.
- Acrylamide + H2O → acrylate + Ammonium in the cytosol. amidase (EC 3.5.1.4), encoded by ERR2221375.contigs.RAST.CDS.5072.
- L-arginine + H+ → agmatinium(2+) + CO2 in the cytosol. arginine decarboxylase (EC 4.1.1.19), encoded by ERR2221375.contigs.RAST.CDS.1546.
- agmatinium(2+) + H2O → N-Carbamoylputrescine + Ammonium in the cytosol. Agmantine deiminase (EC 3.5.3.12), encoded by ERR2221375.contigs.RAST.CDS.5073.
- 2-Oxoglutarate + erythro-4-hydroxy-L-glutamate(1-) → 4-hydroxy-2-oxoglutarate(2-) + L-glutamate in the cytosol. L-Erythro-4-Hydroxyglutamate:2-Oxoglutarate Aminotransferase (EC 2.6.1.1), encoded by ERR2221375.contigs.RAST.CDS.2514 or ERR2221375.contigs.RAST.CDS.3929 or ERR2221375.contigs.RAST.CDS.260 or ERR2221375.contigs.RAST.CDS.4445.
- 4-hydroxy-2-oxoglutarate(2-) ⇌ glyoxylate + Pyruvate in the cytosol. 2-dehydro-3-deoxy-phosphogluconate aldolase (EC 4.1.2.14), encoded by ERR2221375.contigs.RAST.CDS.907 and ERR2221375.contigs.RAST.CDS.907.
- 5-Methylthioadenosine + H2O → 5-Methylthio-D-ribose + Adenine in the cytosol. methylthioadenosine nucleosidase (EC 3.2.2.16), encoded by ERR2221375.contigs.RAST.CDS.3446 and ERR2221375.contigs.RAST.CDS.3446.
- NADP+ + L-proline ⇌ 1-Pyrroline-5-carboxylate + 2 H+ + NADPH in the cytosol. L-ProlineNADP+ 5-oxidoreductase (EC 1.5.1.2), encoded by ERR2221375.contigs.RAST.CDS.344.
- NAD+ + L-proline → 1-Pyrroline-5-carboxylate + 2 H+ + NADH in the cytosol. L-ProlineNAD+ 5-Oxidoreductase (EC 1.5.1.2, 1.5.99.8), encoded by ERR2221375.contigs.RAST.CDS.344.
- Acetyl-CoA + Spermidine → N(1)-acetylspermidinium(2+) + CoA + H+ in the cytosol. Spermidine acetyltransferase (EC 2.3.1.57), encoded by ERR2221375.contigs.RAST.CDS.2512.
- Acetyl-CoA + Spermidine → CoA + H+ + N(8)-acetylspermidinium(2+) in the cytosol. Spermidine acetyltransferase (N8) (EC 2.3.1.57, 2.6.1.29), encoded by ERR2221375.contigs.RAST.CDS.2512.